Transport, Inner Membrane in an organism or community that the file does not name (part 2 of 3)
Subsystem of SRR9220342.asm1 (Gibbons-Lab/2021_microbiome_course_data), a genome-scale metabolic model of an organism or community that the file does not name. It holds 406 reactions and 340 genes.
The model file names no subsystems; reactions are grouped by the subsystem or pathway that their identifiers have in BiGG, VMH, KEGG or MetaCyc, so a group may be only a fragment of its pathway.

150. D-glucose transport via ABC system (periplasm), EC 3.6.3.17
   ATP [cytosol] + D-Glucose [periplasm] + H2O [cytosol] => ADP [cytosol] + D-Glucose [cytosol] + H+ [cytosol] + Phosphate [cytosol]
   Genes: (k141_124_111 and k141_124_112) or (k141_243_105 and k141_243_106 and k141_243_107)

151. D-glucose transport in via proton symport (periplasm)
   D-Glucose [periplasm] + H+ [periplasm] => D-Glucose [cytosol] + H+ [cytosol]
   Genes: k141_31_45 or k141_61_85

152. L-glutamine transport via ABC system (periplasm), EC 3.6.3.21
   ATP [cytosol] + L-Glutamine [periplasm] + H2O [cytosol] => ADP [cytosol] + L-Glutamine [cytosol] + H+ [cytosol] + Phosphate [cytosol]
   Genes: (k141_187_51 and k141_215_2) or (k141_236_38 and k141_236_39 and k141_236_40)

153. L-glutamate transport via ABC system (periplasm), EC 3.6.3.21
   ATP [cytosol] + L-Glutamate [periplasm] + H2O [cytosol] => ADP [cytosol] + L-Glutamate [cytosol] + H+ [cytosol] + Phosphate [cytosol]
   Genes: (k141_215_2 and k141_215_3 and k141_215_5 and k141_215_6) or (k141_93_112 and k141_93_113 and k141_93_114 and k141_93_115)

154. 4-aminobutyrate/glutamate antiport (periplasm)
   4-Aminobutanoate [cytosol] + L-Glutamate [periplasm] <=> 4-Aminobutanoate [periplasm] + L-Glutamate [cytosol]
   Genes: k141_32_84

155. 4-aminobutyrate transport in via proton symport (periplasm)
   4-Aminobutanoate [periplasm] + H+ [periplasm] => 4-Aminobutanoate [cytosol] + H+ [cytosol]
   Genes: k141_60_23

156. L-glutamate transport via proton symport, reversible (periplasm)
   L-Glutamate [periplasm] + H+ [periplasm] => L-Glutamate [cytosol] + H+ [cytosol]
   Genes: k141_196_47 or k141_77_62

157. Na+/glutamate symport (periplasm)
   L-Glutamate [periplasm] + Sodium [periplasm] => L-Glutamate [cytosol] + Sodium [cytosol]
   Genes: k141_117_119 or k141_77_62

158. Glyceraldehyde facilitated diffusion (periplasm)
   D-Glyceraldehyde [periplasm] <=> D-Glyceraldehyde [cytosol]
   Genes: k141_148_59

159. Sn-Glycerol 2-phosphate transport via ABC system (periplasm)
   ATP [cytosol] + Glycerol 2-phosphate [periplasm] + H2O [cytosol] => ADP [cytosol] + Glycerol 2-phosphate [cytosol] + H+ [cytosol] + Phosphate [cytosol]
   Genes: k141_124_111 and k141_124_112 and k141_124_113 and k141_124_114

160. Sn-Glycerol 3-phosphate transport via ABC system (periplasm), EC 3.6.3.20
   ATP [cytosol] + Glycerol 3-phosphate [periplasm] + H2O [cytosol] => ADP [cytosol] + Glycerol 3-phosphate [cytosol] + H+ [cytosol] + Phosphate [cytosol]
   Genes: k141_124_111 and k141_124_112 and k141_124_113 and k141_124_114

161. Glycerol-3-phosphate : phosphate antiporter (periplasm)
   Glycerol 3-phosphate [periplasm] + Phosphate [cytosol] => Glycerol 3-phosphate [cytosol] + Phosphate [periplasm]
   Genes: k141_243_10

162. D-glycerate transport via proton symport, reversible (periplasm)
   (R)-Glycerate [periplasm] + H+ [periplasm] => (R)-Glycerate [cytosol] + H+ [cytosol]
   Genes: k141_143_76 or k141_162_57

163. Glycolate transport via proton symport, reversible (periplasm)
   Glycolate [periplasm] + H+ [periplasm] => Glycolate [cytosol] + H+ [cytosol]
   Genes: k141_117_71 or k141_53_31

164. Glycolate transport via sodium symport (periplasm)
   Glycolate [periplasm] + Sodium [periplasm] => Glycolate [cytosol] + Sodium [cytosol]
   Genes: k141_196_57

165. Glycerol transport via channel (periplasm)
   Glycerol [cytosol] <=> Glycerol [periplasm]
   Genes: k141_148_59 (can also be spontaneous)

166. Guanine transport in via proton symport (periplasm)
   Guanine [periplasm] + H+ [periplasm] => Guanine [cytosol] + H+ [cytosol]
   Genes: k141_109_38 or k141_117_120 or k141_30_33 or k141_61_28

167. Guanine transport via diffusion (periplasm)
   Guanine [periplasm] <=> Guanine [cytosol]
   Genes: k141_117_120 or k141_196_59 or k141_61_25

168. H2O transport via diffusion (periplasm)
   H2O [periplasm] <=> H2O [cytosol]
   Genes: k141_126_15 (can also be spontaneous)

169. H2s transport (periplasm)
   Hydrogen sulfide [cytosol] => Hydrogen sulfide [periplasm]
   Genes: none (spontaneous)

170. Hydrogen transport diffusion (periplasm)
   Hydrogen [periplasm] <=> Hydrogen [cytosol]
   Genes: (k141_10_36 and k141_110_26) (can also be spontaneous)

171. S 3 Hydroxyacetylthio acid transport diffusion C40   periplasm
   3 Hydroxy 4 acetylthiobutanoic acid [periplasm] <=> 3 Hydroxy 4 acetylthiobutanoic acid [cytosol]

172. 3-hydroxycinnamic acid transport via proton symport, reversible (periplasm)
   3-hydroxycinnamic acid [periplasm] + H+ [periplasm] => 3-hydroxycinnamic acid [cytosol] + H+ [cytosol]
   Genes: k141_103_51

173. Hexanoate transport via proton symport, reversible (periplasm)
   H+ [periplasm] + Hexanoate (n-C6:0) [periplasm] => H+ [cytosol] + Hexanoate (n-C6:0) [cytosol]
   Genes: k141_243_32

174. L-histidine transport via ABC system (periplasm), EC 3.6.3.21
   ATP [cytosol] + H2O [cytosol] + L-Histidine [periplasm] => ADP [cytosol] + H+ [cytosol] + L-Histidine [cytosol] + Phosphate [cytosol]
   Genes: (k141_103_23 and k141_124_116 and k141_124_117 and k141_124_118) or (k141_10_61 and k141_10_62 and k141_10_63 and k141_10_64) or (k141_215_2 and k141_215_3 and k141_215_5 and k141_215_6)

175. L-histidine reversible transport via proton symport (periplasm)
   H+ [periplasm] + L-Histidine [periplasm] => H+ [cytosol] + L-Histidine [cytosol]
   Genes: k141_124_135 or k141_77_227

176. L-homoserineserine efflux via proton symport
   H+ [periplasm] + L-Homoserine [cytosol] => H+ [cytosol] + L-Homoserine [periplasm]
   Genes: k141_195_62 or k141_236_42

177. 3-(3-hydroxyphenyl)propionate transport via proton symport, reversible (periplasm)
   3-(3-hydroxy-phenyl)propionate [periplasm] + H+ [periplasm] => 3-(3-hydroxy-phenyl)propionate [cytosol] + H+ [cytosol]
   Genes: k141_103_51

178. Hypoxanthine transport in via proton symport (periplasm)
   H+ [periplasm] + Hypoxanthine [periplasm] => H+ [cytosol] + Hypoxanthine [cytosol]
   Genes: k141_109_38 or k141_30_33

179. Hypoxanthine transport (periplasm)
   Hypoxanthine [periplasm] <=> Hypoxanthine [cytosol]
   Genes: k141_196_59 or k141_61_25

180. Citrate transport via sodium symport  periplasm
   Isocitrate [periplasm] + Sodium [periplasm] => Isocitrate [cytosol] + Sodium [cytosol]
   Genes: k141_105_4

181. Isocitrate transport in via proton symport
   H+ [periplasm] + Isocitrate [periplasm] => H+ [cytosol] + Isocitrate [cytosol]
   Genes: k141_67_21

182. Isocitrate transport periplasm
   Isocitrate [periplasm] => Isocitrate [cytosol]
   Genes: k141_105_4

183. L-idonate transport via proton symport, reversible (periplasm), EC 3.6.3
   H+ [periplasm] + L-Idonate [periplasm] => H+ [cytosol] + L-Idonate [cytosol]
   Genes: k141_52_133

184. Indole transport via proton symport, irreversible (periplasm)
   H+ [periplasm] + Indole [periplasm] => H+ [cytosol] + Indole [cytosol]
   Genes: k141_34_30 or (k141_215_11 and k141_33_31) or (k141_215_11 and k141_34_31) or (k141_34_30 and k141_35_35) or (k141_215_11 and k141_33_31 and k141_34_31)

185. Indole transport via proton symport, reversible (periplasm)
   H+ [periplasm] + Indole [periplasm] => H+ [cytosol] + Indole [cytosol]
   Genes: k141_162_89

186. Na+/myo-inositol symporter (periplasm)
   Myo-Inositol [periplasm] + Sodium [periplasm] => Myo-Inositol [cytosol] + Sodium [cytosol]
   Genes: k141_109_21

187. Isethionate transport via ABC system (periplasm)
   ATP [cytosol] + H2O [cytosol] + Isethionic acid [periplasm] => ADP [cytosol] + H+ [cytosol] + Isethionic acid [cytosol] + Phosphate [cytosol]
   Genes: k141_103_60 or k141_110_62 or (k141_103_60 and k141_110_64) or (k141_110_62 and k141_110_65) or (k141_103_59 and k141_103_60 and k141_103_61) or (k141_110_62 and k141_110_64 and k141_110_65)

188. L-alanyl-D-glutamate transport in via proton symport (periplasm)
   L-alanine-D-glutamate [periplasm] + H+ [periplasm] => L-alanine-D-glutamate [cytosol] + H+ [cytosol]
   Genes: k141_187_331 or k141_35_7 or k141_50_12 or k141_93_76

189. L-alanyl-L-glutamate transport in via proton symport (periplasm)
   L-alanine-L-glutamate [periplasm] + H+ [periplasm] => L-alanine-L-glutamate [cytosol] + H+ [cytosol]
   Genes: k141_187_331 or k141_35_7 or k141_50_12 or k141_93_76

190. Lipoate transport via proton symport (periplasm)
   H+ [periplasm] + Lipoate [periplasm] => H+ [cytosol] + Lipoate [cytosol]

191. L-Lyxose transport via proton symport (periplasm)
   H+ [periplasm] + L-Lyxose [periplasm] => H+ [cytosol] + L-Lyxose [cytosol]
   Genes: k141_148_39

192. L-lactate reversible transport via proton symport (periplasm)
   H+ [periplasm] + L-Lactate [periplasm] => H+ [cytosol] + L-Lactate [cytosol]
   Genes: k141_117_71 or k141_53_31

193. D-Malate transport via proton symport (2 H) (periplasm)
   2 H+ [periplasm] + D-Malate [periplasm] => 2 H+ [cytosol] + D-Malate [cytosol]
   Genes: k141_176_6

194. Maltohexaose transport via ABC system (periplasm)
   ATP [cytosol] + H2O [cytosol] + Maltohexaose [periplasm] => ADP [cytosol] + H+ [cytosol] + Maltohexaose [cytosol] + Phosphate [cytosol]
   Genes: k141_84_10 and k141_84_11 and k141_84_12 and k141_84_9

195. Maltopentaose transport via ABC system (periplasm)
   ATP [cytosol] + H2O [cytosol] + Maltopentaose [periplasm] => ADP [cytosol] + H+ [cytosol] + Maltopentaose [cytosol] + Phosphate [cytosol]
   Genes: k141_84_10 and k141_84_11 and k141_84_12 and k141_84_9

196. Maltotriose transport via ABC system (periplasm), EC 3.6.3
   ATP [cytosol] + H2O [cytosol] + Maltotriose [periplasm] => ADP [cytosol] + H+ [cytosol] + Maltotriose [cytosol] + Phosphate [cytosol]
   Genes: k141_84_10 and k141_84_11 and k141_84_12 and k141_84_9

197. Maltotetraose transport via ABC system (periplasm), EC 3.6.3
   ATP [cytosol] + H2O [cytosol] + Maltotetraose [periplasm] => ADP [cytosol] + H+ [cytosol] + Maltotetraose [cytosol] + Phosphate [cytosol]
   Genes: k141_84_10 and k141_84_11 and k141_84_12 and k141_84_9

198. Maltose transport via ABC system (periplasm), EC 3.6.3.19
   ATP [cytosol] + H2O [cytosol] + Maltose [periplasm] => ADP [cytosol] + H+ [cytosol] + Maltose [cytosol] + Phosphate [cytosol]
   Genes: k141_84_10 and k141_84_11 and k141_84_12 and k141_84_9

199. Malate transport via proton symport (2 H) (periplasm)
   2 H+ [periplasm] + L-Malate [periplasm] => 2 H+ [cytosol] + L-Malate [cytosol]
   Genes: k141_176_6

200. Malate transport via proton symport (3 H) (periplasm)
   3 H+ [periplasm] + L-Malate [periplasm] => 3 H+ [cytosol] + L-Malate [cytosol]
   Genes: k141_50_4 or k141_52_5

201. Mannose-6-phosphate transport via phosphate antiport (periplasm)
   D-Mannose 6-phosphate [periplasm] + 2 Phosphate [cytosol] => D-Mannose 6-phosphate [cytosol] + 2 Phosphate [periplasm]
   Genes: k141_109_36

202. Methanol reversible transport via diffusion (periplasm)
   Methanol [periplasm] <=> Methanol [cytosol]
   Genes: none (spontaneous)

203. D-methionine transport via ABC system (periplasm)
   ATP [cytosol] + H2O [cytosol] + D-Methionine [periplasm] => ADP [cytosol] + H+ [cytosol] + D-Methionine [cytosol] + Phosphate [cytosol]
   Genes: (k141_155_6 and k141_155_7) or (k141_155_5 and k141_155_6 and k141_155_7)

204. 1-O-methyl-Beta-D-glucuronate transport via proton symport (periplasm)
   H+ [periplasm] + 1-O-methyl-Beta-D-glucuronate [periplasm] => H+ [cytosol] + 1-O-methyl-Beta-D-glucuronate [cytosol]
   Genes: k141_151_4

205. L-methionine S-oxide transport via ABC system (periplasm)
   ATP [cytosol] + H2O [cytosol] + L-Methionine Sulfoxide [periplasm] => ADP [cytosol] + H+ [cytosol] + L-Methionine Sulfoxide [cytosol] + Phosphate [cytosol]

206. L-methionine R-oxide transport via ABC system (periplasm)
   ATP [cytosol] + H2O [cytosol] + L-methionine-R-sulfoxide [periplasm] => ADP [cytosol] + H+ [cytosol] + L-methionine-R-sulfoxide [cytosol] + Phosphate [cytosol]

207. Magnesium transport in via proton symport (periplasm)
   H+ [periplasm] + Magnesium [periplasm] => H+ [cytosol] + Magnesium [cytosol]
   Genes: k141_195_52

208. S-methylmethionine permease (periplasm)
   H+ [periplasm] + S-Methyl-L-methionine [periplasm] => H+ [cytosol] + S-Methyl-L-methionine [cytosol]
   Genes: k141_243_98

209. Methanesulfonate transport via ABC system (periplasm)
   ATP [cytosol] + H2O [cytosol] + Methanesulfonate [periplasm] => ADP [cytosol] + H+ [cytosol] + Methanesulfonate [cytosol] + Phosphate [cytosol]
   Genes: k141_103_60 or k141_110_62 or (k141_103_60 and k141_110_64) or (k141_110_62 and k141_110_65) or (k141_103_59 and k141_103_60 and k141_103_61) or (k141_110_62 and k141_110_64 and k141_110_65)

210. Passive diffusion
   M-Xylene [periplasm] <=> M-Xylene [cytosol]

211. Nicotinic acid transport via proton symport  periplasm
   H+ [periplasm] + Nicotinate [periplasm] => H+ [cytosol] + Nicotinate [cytosol]
   Genes: k141_243_22

212. Ammonia transport out via proton antiport
   H+ [periplasm] + Ammonium [cytosol] => H+ [cytosol] + Ammonium [periplasm]
   Genes: k141_136_4

213. NMN permease (periplasm)
   NMN [periplasm] => NMN [cytosol]
   Genes: k141_93_18

214. Nitrate transport via ABC system (periplasm), EC 3.6.3.26
   ATP [cytosol] + H2O [cytosol] + Nitrate [periplasm] => ADP [cytosol] + H+ [cytosol] + Nitrate [cytosol] + Phosphate [cytosol]
   Genes: k141_110_65 or (k141_103_60 and k141_103_61) or (k141_103_60 and k141_110_64)

215. Nitrate transport in via proton symport (periplasm)
   H+ [periplasm] + Nitrate [periplasm] => H+ [cytosol] + Nitrate [cytosol]
   Genes: k141_32_57

216. Oxaloacetate transport via proton symport 2 H  periplasm
   2 H+ [periplasm] + Oxaloacetate [periplasm] => 2 H+ [cytosol] + Oxaloacetate [cytosol]
   Genes: k141_176_6

217. Orotate transport via proton symport (2 H) (periplasm)
   2 H+ [periplasm] + Orotate [periplasm] => 2 H+ [cytosol] + Orotate [cytosol]
   Genes: k141_176_6

218. Phosphatidate transport via ABC system (n-C12:0, periplasm)
   ATP [cytosol] + H2O [cytosol] + 1,2-didodecanoyl-sn-glycerol 3-phosphate [cytosol] => ADP [cytosol] + H+ [cytosol] + 1,2-didodecanoyl-sn-glycerol 3-phosphate [periplasm] + Phosphate [cytosol]
   Genes: k141_110_84

219. Phosphatidate transport via ABC system (n-C14:0, periplasm)
   ATP [cytosol] + H2O [cytosol] + 1,2-ditetradecanoyl-sn-glycerol 3-phosphate [cytosol] => ADP [cytosol] + H+ [cytosol] + 1,2-ditetradecanoyl-sn-glycerol 3-phosphate [periplasm] + Phosphate [cytosol]
   Genes: k141_110_84

220. Phosphatidate transport via ABC system (n-C14:1, periplasm)
   ATP [cytosol] + H2O [cytosol] + 1,2-ditetradec-7-enoyl-sn-glycerol 3-phosphate [cytosol] => ADP [cytosol] + H+ [cytosol] + 1,2-ditetradec-7-enoyl-sn-glycerol 3-phosphate [periplasm] + Phosphate [cytosol]
   Genes: k141_110_84

221. Phosphatidate transport via ABC system (n-C16:0, periplasm)
   ATP [cytosol] + H2O [cytosol] + 1,2-dihexadecanoyl-sn-glycerol 3-phosphate [cytosol] => ADP [cytosol] + H+ [cytosol] + 1,2-dihexadecanoyl-sn-glycerol 3-phosphate [periplasm] + Phosphate [cytosol]
   Genes: k141_110_84

222. Phosphatidate transport via ABC system (n-C16:1, periplasm)
   ATP [cytosol] + H2O [cytosol] + 1,2-dihexadec-9-enoyl-sn-glycerol 3-phosphate [cytosol] => ADP [cytosol] + H+ [cytosol] + 1,2-dihexadec-9-enoyl-sn-glycerol 3-phosphate [periplasm] + Phosphate [cytosol]
   Genes: k141_110_84

223. Phosphatidate transport via ABC system (n-C18:0, periplasm)
   ATP [cytosol] + H2O [cytosol] + 1,2-dioctadecanoyl-sn-glycerol 3-phosphate [cytosol] => ADP [cytosol] + H+ [cytosol] + 1,2-dioctadecanoyl-sn-glycerol 3-phosphate [periplasm] + Phosphate [cytosol]
   Genes: k141_110_84

224. Phosphatidate transport via ABC system (n-C18:1, periplasm)
   ATP [cytosol] + H2O [cytosol] + 1,2-dioctadec-11-enoyl-sn-glycerol 3-phosphate [cytosol] => ADP [cytosol] + H+ [cytosol] + 1,2-dioctadec-11-enoyl-sn-glycerol 3-phosphate [periplasm] + Phosphate [cytosol]
   Genes: k141_110_84

225. Phenylacetic acid transport via sodium symport MSF
   Sodium [periplasm] + Phenylacetic acid [periplasm] <=> Sodium [cytosol] + Phenylacetic acid [cytosol]
   Genes: k141_196_57

226. Phosphatidylethanolamine transport via ABC system (n-C12:0, periplasm)
   ATP [cytosol] + H2O [cytosol] + Phosphatidylethanolamine (didodecanoyl, n-C12:0) [cytosol] => ADP [cytosol] + H+ [cytosol] + Phosphatidylethanolamine (didodecanoyl, n-C12:0) [periplasm] + Phosphate [cytosol]
   Genes: k141_110_84

227. Phosphatidylethanolamine transport via ABC system (n-C14:0, periplasm)
   ATP [cytosol] + H2O [cytosol] + Phosphatidylethanolamine (ditetradecanoyl, n-C14:0) [cytosol] => ADP [cytosol] + H+ [cytosol] + Phosphatidylethanolamine (ditetradecanoyl, n-C14:0) [periplasm] + Phosphate [cytosol]
   Genes: k141_110_84

228. Phosphatidylethanolamine transport via ABC system (n-C14:1, periplasm)
   ATP [cytosol] + H2O [cytosol] + Phosphatidylethanolamine (ditetradec-7-enoyl, n-C14:1) [cytosol] => ADP [cytosol] + H+ [cytosol] + Phosphatidylethanolamine (ditetradec-7-enoyl, n-C14:1) [periplasm] + Phosphate [cytosol]
   Genes: k141_110_84

229. Phosphatidylethanolamine transport via ABC system (n-C16:0, periplasm)
   ATP [cytosol] + H2O [cytosol] + Phosphatidylethanolamine (dihexadecanoyl, n-C16:0) [cytosol] => ADP [cytosol] + H+ [cytosol] + Phosphatidylethanolamine (dihexadecanoyl, n-C16:0) [periplasm] + Phosphate [cytosol]
   Genes: k141_110_84

230. Phosphatidylethanolamine transport via ABC system (n-C16:1, periplasm)
   ATP [cytosol] + H2O [cytosol] + Phosphatidylethanolamine (dihexadec-9enoyl, n-C16:1) [cytosol] => ADP [cytosol] + H+ [cytosol] + Phosphatidylethanolamine (dihexadec-9enoyl, n-C16:1) [periplasm] + Phosphate [cytosol]
   Genes: k141_110_84

231. Phosphatidylethanolamine transport via ABC system (n-C18:0, periplasm)
   ATP [cytosol] + H2O [cytosol] + Phosphatidylethanolamine (dioctadecanoyl, n-C18:0) [cytosol] => ADP [cytosol] + H+ [cytosol] + Phosphatidylethanolamine (dioctadecanoyl, n-C18:0) [periplasm] + Phosphate [cytosol]
   Genes: k141_110_84

232. Phosphatidylethanolamine transport via ABC system (n-C18:1, periplasm)
   ATP [cytosol] + H2O [cytosol] + Phosphatidylethanolamine (dioctadec-11-enoyl, n-C18:1) [cytosol] => ADP [cytosol] + H+ [cytosol] + Phosphatidylethanolamine (dioctadec-11-enoyl, n-C18:1) [periplasm] + Phosphate [cytosol]
   Genes: k141_110_84

233. Phosphoenolpyruvate phosphate antiporter periplasm
   Phosphoenolpyruvate [periplasm] + Phosphate [cytosol] => Phosphoenolpyruvate [cytosol] + Phosphate [periplasm]
   Genes: k141_243_10

234. N-Acetyl-D-glucosamine transport via PEP:Pyr PTS  (periplasm)
   N-Acetyl-D-glucosamine [periplasm] + Phosphoenolpyruvate [cytosol] => N-Acetyl-D-glucosamine 6-phosphate [cytosol] + Pyruvate [cytosol]
   Genes: (k141_65_89 and k141_93_99) or (k141_207_60 and k141_65_87 and k141_65_89) or (k141_65_88 and k141_65_89 and k141_93_99) or (k141_207_60 and k141_65_87 and k141_65_88 and k141_65_89)

235. N-acetyl-D-mannosamine transport via PTS  (periplasm)
   N-Acetyl-D-mannosamine [periplasm] + Phosphoenolpyruvate [cytosol] => N-Acetyl-D-mannosamine 6-phosphate [cytosol] + Pyruvate [cytosol]
   Genes: (k141_187_144 and k141_187_145 and k141_187_146 and k141_65_89) or (k141_187_144 and k141_187_145 and k141_187_146 and k141_65_88 and k141_65_89)

236. N-acetylmuramate transport via PEP:Pyr PTS (periplasm)
   N-Acetylmuramate [periplasm] + Phosphoenolpyruvate [cytosol] => N-acetylmuramate 6-phosphate [cytosol] + Pyruvate [cytosol]
   Genes: (k141_65_87 and k141_65_88 and k141_65_89) or (k141_65_76 and k141_65_87 and k141_65_88 and k141_65_89)

237. Arbutin transport via PEP:Pyr PTS (periplasm)
   Arbutin [periplasm] + Phosphoenolpyruvate [cytosol] => Arbutin 6-phosphate [cytosol] + Pyruvate [cytosol]
   Genes: (k141_21_6 and k141_65_88 and k141_65_89) or (k141_39_26 and k141_65_88 and k141_65_89) or (k141_39_27 and k141_65_88 and k141_65_89)

238. L-ascorbate transport via PEP:Pyr PTS (periplasm)
   L-Ascorbate [periplasm] + Phosphoenolpyruvate [cytosol] => L-ascorbate-6-phosphate [cytosol] + Pyruvate [cytosol]
   Genes: (k141_52_58 and k141_52_59 and k141_65_88 and k141_65_89) or (k141_52_57 and k141_52_58 and k141_52_59 and k141_65_88 and k141_65_89)

239. Cellobiose transport via PEPPyr PTS
   Cellobiose [extracellular space] + Phosphoenolpyruvate [cytosol] => 6-Phospho-beta-D-glucosyl-(1,4)-D-glucose [cytosol] + Pyruvate [cytosol]
   Genes: k141_65_88 or (k141_187_224 and k141_65_88) or (k141_187_223 and k141_187_225 and k141_65_88) or (k141_39_26 and k141_65_88 and k141_65_89) or (k141_187_223 and k141_187_224 and k141_187_225 and k141_65_88) or (k141_187_223 and k141_187_224 and k141_234_11 and k141_65_88) or (k141_187_224 and k141_187_225 and k141_234_13 and k141_65_88) or (k141_187_223 and k141_187_224 and k141_187_225 and k141_65_88 and k141_65_89)

240. Chitobiose transport via PEP:Pyr PTS (periplasm)
   N,N'-diacetylchitobiose [periplasm] + Phosphoenolpyruvate [cytosol] => Diacetylchitobiose-6-phosphate [cytosol] + Pyruvate [cytosol]
   Genes: k141_65_88 or (k141_187_223 and k141_187_224 and k141_187_225 and k141_65_88 and k141_65_89)

241. Fructose transport via PEP:Pyr PTS (f6p generating) (periplasm)
   D-Fructose [periplasm] + Phosphoenolpyruvate [cytosol] => D-Fructose 6-phosphate [cytosol] + Pyruvate [cytosol]
   Genes: (k141_187_144 and k141_187_145 and k141_187_146 and k141_65_89) or (k141_187_144 and k141_187_145 and k141_187_146 and k141_65_88 and k141_65_89)

242. D-fructose transport via PEP:Pyr PTS (periplasm)
   D-Fructose [periplasm] + Phosphoenolpyruvate [cytosol] => D-Fructose 1-phosphate [cytosol] + Pyruvate [cytosol]
   Genes: (k141_243_87 and k141_65_88) or (k141_243_85 and k141_243_87 and k141_65_89) or (k141_243_85 and k141_243_87 and k141_65_88 and k141_65_89)

243. Galactitol transport via PEP:Pyr PTS (periplasm)
   Galactitol [periplasm] + Phosphoenolpyruvate [cytosol] => Galactitol 1-phosphate [cytosol] + Pyruvate [cytosol]
   Genes: (k141_38_62 and k141_38_63 and k141_65_88 and k141_65_89) or (k141_38_61 and k141_38_62 and k141_38_63 and k141_65_88 and k141_65_89)

244. D-glucosamine transport via PEP:Pyr PTS (periplasm)
   D-Glucosamine [periplasm] + Phosphoenolpyruvate [cytosol] => D-Glucosamine 6-phosphate [cytosol] + Pyruvate [cytosol]
   Genes: (k141_187_144 and k141_187_145 and k141_187_146 and k141_65_89) or (k141_187_144 and k141_187_145 and k141_187_146 and k141_65_88 and k141_65_89)

245. D-glucose transport via PEP:Pyr PTS (periplasm)
   D-Glucose [periplasm] + Phosphoenolpyruvate [cytosol] => D-Glucose 6-phosphate [cytosol] + Pyruvate [cytosol]
   Genes: (k141_65_87 and k141_65_89) or (k141_207_60 and k141_65_87 and k141_65_89) or (k141_65_87 and k141_65_88 and k141_65_89) or (k141_163_2 and k141_65_87 and k141_65_88 and k141_65_89) or (k141_187_144 and k141_187_145 and k141_187_146 and k141_65_89) or (k141_207_60 and k141_65_87 and k141_65_88 and k141_65_89) or (k141_187_144 and k141_187_145 and k141_187_146 and k141_65_88 and k141_65_89)

246. Maltose transport via PEP:Pyr PTS (periplasm)
   Maltose [periplasm] + Phosphoenolpyruvate [cytosol] => Maltose 6'-phosphate [cytosol] + Pyruvate [cytosol]
   Genes: (k141_65_87 and k141_65_89) or (k141_65_87 and k141_65_88 and k141_65_89) or (k141_163_2 and k141_65_87 and k141_65_88 and k141_65_89)

247. 2-O-alpha-mannosyl-D-glycerate transport via PEP:Pyr PTS (periplasm)
   2(alpha-D-Mannosyl)-D-glycerate [periplasm] + Phosphoenolpyruvate [cytosol] => 2(alpha-D-Mannosyl-6-phosphate)-D-glycerate [cytosol] + Pyruvate [cytosol]
   Genes: k141_243_87 and k141_65_88 and k141_65_89

248. D-mannose transport via PEP:Pyr PTS (periplasm)
   D-Mannose [periplasm] + Phosphoenolpyruvate [cytosol] => D-Mannose 6-phosphate [cytosol] + Pyruvate [cytosol]
   Genes: (k141_187_144 and k141_187_145 and k141_187_146 and k141_65_89) or (k141_187_144 and k141_187_145 and k141_187_146 and k141_65_88 and k141_65_89)

249. Mannitol transport via PEP:Pyr PTS (periplasm)
   D-Mannitol [periplasm] + Phosphoenolpyruvate [cytosol] => D-Mannitol 1-phosphate [cytosol] + Pyruvate [cytosol]
   Genes: (k141_117_64 and k141_65_89) or (k141_117_64 and k141_65_88 and k141_65_89) or (k141_61_75 and k141_61_76 and k141_65_88 and k141_65_89) or (k141_39_13 and k141_39_14 and k141_39_15 and k141_65_88 and k141_65_89)

250. D-sorbitol transport via PEP:Pyr PTS (periplasm)
   Phosphoenolpyruvate [cytosol] + D-Sorbitol [periplasm] => Pyruvate [cytosol] + D-Sorbitol 6-phosphate [cytosol]
   Genes: k141_39_13 and k141_39_14 and k141_39_15 and k141_65_88 and k141_65_89

251. Sucrose transport via PEP:Pyr  (periplasm)
   Phosphoenolpyruvate [cytosol] + Sucrose [periplasm] => Pyruvate [cytosol] + Sucrose 6-phosphate [cytosol]
   Genes: k141_21_6 or (k141_65_87 and k141_65_88 and k141_65_89) or (k141_65_76 and k141_65_87 and k141_65_88 and k141_65_89)

252. D Tagatose transport via PEPPyr PTS periplasm
   Phosphoenolpyruvate [cytosol] + D-Tagatose [periplasm] => Pyruvate [cytosol] + D-Tagatose-1-phosphate [cytosol]
   Genes: k141_243_85 and k141_243_87 and k141_65_88

253. Trehalose transport via PEP:Pyr PTS (periplasm), EC 2.7.1.69
   Phosphoenolpyruvate [cytosol] + Trehalose [periplasm] => Pyruvate [cytosol] + Alpha,alpha'-Trehalose 6-phosphate [cytosol]
   Genes: k141_109_18 or (k141_52_110 and k141_65_87 and k141_65_89) or (k141_65_87 and k141_65_88 and k141_65_89) or (k141_52_110 and k141_65_87 and k141_65_88 and k141_65_89)

254. Phosphatidylglycerol transport via ABC system (n-C12:0, periplasm)
   ATP [cytosol] + H2O [cytosol] + Phosphatidylglycerol (didodecanoyl, n-C12:0) [cytosol] => ADP [cytosol] + H+ [cytosol] + Phosphatidylglycerol (didodecanoyl, n-C12:0) [periplasm] + Phosphate [cytosol]
   Genes: k141_110_84

255. Phosphatidylglycerol transport via ABC system (n-C14:0, periplasm)
   ATP [cytosol] + H2O [cytosol] + Phosphatidylglycerol (ditetradecanoyl, n-C14:0) [cytosol] => ADP [cytosol] + H+ [cytosol] + Phosphatidylglycerol (ditetradecanoyl, n-C14:0) [periplasm] + Phosphate [cytosol]
   Genes: k141_110_84

256. Phosphatidylglycerol transport via ABC system (n-C14:1, periplasm)
   ATP [cytosol] + H2O [cytosol] + Phosphatidylglycerol (ditetradec-7-enoyl, n-C14:1) [cytosol] => ADP [cytosol] + H+ [cytosol] + Phosphatidylglycerol (ditetradec-7-enoyl, n-C14:1) [periplasm] + Phosphate [cytosol]
   Genes: k141_110_84

257. Phosphatidylglycerol transport via ABC system (n-C16:0, periplasm)
   ATP [cytosol] + H2O [cytosol] + Phosphatidylglycerol (dihexadecanoyl, n-C16:0) [cytosol] => ADP [cytosol] + H+ [cytosol] + Phosphatidylglycerol (dihexadecanoyl, n-C16:0) [periplasm] + Phosphate [cytosol]
   Genes: k141_110_84

258. Phosphatidylglycerol transport via ABC system (n-C16:1, periplasm)
   ATP [cytosol] + H2O [cytosol] + Phosphatidylglycerol (dihexadec-9-enoyl, n-C16:1) [cytosol] => ADP [cytosol] + H+ [cytosol] + Phosphatidylglycerol (dihexadec-9-enoyl, n-C16:1) [periplasm] + Phosphate [cytosol]
   Genes: k141_110_84

259. Phosphatidylglycerol transport via ABC system (n-C18:0, periplasm)
   ATP [cytosol] + H2O [cytosol] + Phosphatidylglycerol (dioctadecanoyl, n-C18:0) [cytosol] => ADP [cytosol] + H+ [cytosol] + Phosphatidylglycerol (dioctadecanoyl, n-C18:0) [periplasm] + Phosphate [cytosol]
   Genes: k141_110_84

260. Phosphatidylglycerol transport via ABC system (n-C18:1, periplasm)
   ATP [cytosol] + H2O [cytosol] + Phosphatidylglycerol (dioctadec-11-enoyl, n-C18:1) [cytosol] => ADP [cytosol] + H+ [cytosol] + Phosphatidylglycerol (dioctadec-11-enoyl, n-C18:1) [periplasm] + Phosphate [cytosol]
   Genes: k141_110_84

261. Phosphatidylglycerophosphate transport via ABC system (n-C12:0, periplasm)
   ATP [cytosol] + H2O [cytosol] + Phosphatidylglycerophosphate (didodecanoyl, n-C12:0) [cytosol] => ADP [cytosol] + H+ [cytosol] + Phosphatidylglycerophosphate (didodecanoyl, n-C12:0) [periplasm] + Phosphate [cytosol]
   Genes: k141_110_84

262. Phosphatidylglycerophosphate transport via ABC system (n-C14:0, periplasm)
   ATP [cytosol] + H2O [cytosol] + Phosphatidylglycerophosphate (ditetradecanoyl, n-C14:0) [cytosol] => ADP [cytosol] + H+ [cytosol] + Phosphatidylglycerophosphate (ditetradecanoyl, n-C14:0) [periplasm] + Phosphate [cytosol]
   Genes: k141_110_84

263. Phosphatidylglycerophosphate transport via ABC system (n-C14:1, periplasm)
   ATP [cytosol] + H2O [cytosol] + Phosphatidylglycerophosphate (ditetradec-7-enoyl, n-C14:1) [cytosol] => ADP [cytosol] + H+ [cytosol] + Phosphatidylglycerophosphate (ditetradec-7-enoyl, n-C14:1) [periplasm] + Phosphate [cytosol]
   Genes: k141_110_84

264. Phosphatidylglycerophosphate transport via ABC system (n-C16:0, periplasm)
   ATP [cytosol] + H2O [cytosol] + Phosphatidylglycerophosphate (dihexadecanoyl, n-C16:0) [cytosol] => ADP [cytosol] + H+ [cytosol] + Phosphatidylglycerophosphate (dihexadecanoyl, n-C16:0) [periplasm] + Phosphate [cytosol]
   Genes: k141_110_84

265. Phosphatidylglycerophosphate transport via ABC system (n-C16:1, periplasm)
   ATP [cytosol] + H2O [cytosol] + Phosphatidylglycerophosphate (dihexadec-9-enoyl, n-C16:1) [cytosol] => ADP [cytosol] + H+ [cytosol] + Phosphatidylglycerophosphate (dihexadec-9-enoyl, n-C16:1) [periplasm] + Phosphate [cytosol]
   Genes: k141_110_84

266. Phosphatidylglycerophosphate transport via ABC system (n-C18:0, periplasm)
   ATP [cytosol] + H2O [cytosol] + Phosphatidylglycerophosphate (dioctadecanoyl, n-C18:0) [cytosol] => ADP [cytosol] + H+ [cytosol] + Phosphatidylglycerophosphate (dioctadecanoyl, n-C18:0) [periplasm] + Phosphate [cytosol]
   Genes: k141_110_84

267. Phosphatidylglycerophosphate transport via ABC system (n-C18:1, periplasm)
   ATP [cytosol] + H2O [cytosol] + Phosphatidylglycerophosphate (dioctadec-11-enoyl, n-C18:1) [cytosol] => ADP [cytosol] + H+ [cytosol] + Phosphatidylglycerophosphate (dioctadec-11-enoyl, n-C18:1) [periplasm] + Phosphate [cytosol]
   Genes: k141_110_84

268. Phosphate transport in via three Na+ symporter (periplasm)
   3 Sodium [periplasm] + Phosphate [periplasm] => 3 Sodium [cytosol] + Phosphate [cytosol]
   Genes: k141_201_33